One subsystem of Path2Models BMID000000140806, a genome-scale metabolic model of Xanthomonas oryzae pv. oryzae (strain PXO99A): 3 reactions and 3 genes.
The model assigns no subsystems; reactions are grouped by the KEGG pathway of their KEGG reaction, so a group may be only a fragment of its pathway. Arrows are two-way because the pipeline did not curate directions.

1. Aldehyde:NAD+ oxidoreductase, EC 1.2.1.3
   H2O + perillyl aldehyde + NAD(+) <=> 2 H(+) + NADH(2-) + perillate  (intracellular)
   Genes: PXO_00811 or PXO_04627
   KEGG R06366

2. trans-2-Methyl-5-isopropylhexa-2,5-dienoyl-CoA hydro-lyase, EC 4.2.1.17
   3-Hydroxy-2,6-dimethyl-5-methylene-heptanoyl-CoA <=> trans-2-Methyl-5-isopropylhexa-2,5-dienoyl-CoA + H2O  (intracellular)
   Genes: PXO_01709
   KEGG R06412

3. cis-2-Methyl-5-isopropylhexa-2,5-dienoyl-CoA hydro-lyase, EC 4.2.1.17
   3-Hydroxy-2,6-dimethyl-5-methylene-heptanoyl-CoA <=> cis-2-Methyl-5-isopropylhexa-2,5-dienoyl-CoA + H2O  (intracellular)
   Genes: PXO_01709
   KEGG R06411

Genes: PXO_00811, PXO_04627, PXO_01709

Subsystem: Limonene and pinene degradation